Base excision repair - Bifidobacterium animalis RH
KEGG pathway banm03410
Organism: Bifidobacterium animalis RH (Prokaryotes > Bacteria > Actinomycetota > Bifidobacterium)
Derived from the reference map by orthology, which does not show that the pathway is active here.
Class: Genetic Information Processing > Replication and repair

## Genes
EN10_07390: endonuclease III [K10773; EC 3.2.2.-, 4.2.99.18]
EN10_03325: uracil-DNA glycosylase [K03648; EC 3.2.2.27]
EN10_06810: adenine glycosylase [K03575; EC 3.2.2.31]
EN10_05780: exodeoxyribonuclease III [K01142; EC 3.1.11.2]
EN10_04970: DNA polymerase I [K02335; EC 2.7.7.7]
EN10_03535: DNA ligase [K01972; EC 6.5.1.2]
